The Consensus Genome-Scale Metabolic Model of Yeast (hongzhonglu/digital_cell_course): Transport [erm, gm]
Organism: Saccharomyces cerevisiae S288C
41 reactions and 3 genes.

reaction | equation | compartment | EC | gene rule | PMID
diglyceride (1-16:0, 2-16:1) transport, ER membrane-Golgi membrane | diglyceride (1-16:0, 2-16:1) [endoplasmic reticulum membrane] <-> diglyceride (1-16:0, 2-16:1) [Golgi membrane] | several | - | - | -
diglyceride (1-16:1, 2-16:1) transport, ER membrane-Golgi membrane | diglyceride (1-16:1, 2-16:1) [endoplasmic reticulum membrane] <-> diglyceride (1-16:1, 2-16:1) [Golgi membrane] | several | - | - | -
diglyceride (1-18:0, 2-16:1) transport, ER membrane-Golgi membrane | diglyceride (1-18:0, 2-16:1) [endoplasmic reticulum membrane] <-> diglyceride (1-18:0, 2-16:1) [Golgi membrane] | several | - | - | -
diglyceride (1-18:1, 2-16:1) transport, ER membrane-Golgi membrane | diglyceride (1-18:1, 2-16:1) [endoplasmic reticulum membrane] <-> diglyceride (1-18:1, 2-16:1) [Golgi membrane] | several | - | - | -
diglyceride (1-16:0, 2-18:1) transport, ER membrane-Golgi membrane | diglyceride (1-16:0, 2-18:1) [endoplasmic reticulum membrane] <-> diglyceride (1-16:0, 2-18:1) [Golgi membrane] | several | - | - | -
diglyceride (1-16:1, 2-18:1) transport, ER membrane-Golgi membrane | diglyceride (1-16:1, 2-18:1) [endoplasmic reticulum membrane] <-> diglyceride (1-16:1, 2-18:1) [Golgi membrane] | several | - | - | -
diglyceride (1-18:0, 2-18:1) transport, ER membrane-Golgi membrane | diglyceride (1-18:0, 2-18:1) [endoplasmic reticulum membrane] <-> diglyceride (1-18:0, 2-18:1) [Golgi membrane] | several | - | - | -
diglyceride (1-18:1, 2-18:1) transport, ER membrane-Golgi membrane | diglyceride (1-18:1, 2-18:1) [endoplasmic reticulum membrane] <-> diglyceride (1-18:1, 2-18:1) [Golgi membrane] | several | - | - | -
phosphatidate (1-16:0, 2-16:1) transport, ER membrane-Golgi membrane | phosphatidate (1-16:0, 2-16:1) [endoplasmic reticulum membrane] <-> phosphatidate (1-16:0, 2-16:1) [Golgi membrane] | several | - | - | -
phosphatidate (1-16:1, 2-16:1) transport, ER membrane-Golgi membrane | phosphatidate (1-16:1, 2-16:1) [endoplasmic reticulum membrane] <-> phosphatidate (1-16:1, 2-16:1) [Golgi membrane] | several | - | - | -
phosphatidate (1-18:0, 2-16:1) transport, ER membrane-Golgi membrane | phosphatidate (1-18:0, 2-16:1) [endoplasmic reticulum membrane] <-> phosphatidate (1-18:0, 2-16:1) [Golgi membrane] | several | - | - | -
phosphatidate (1-18:1, 2-16:1) transport, ER membrane-Golgi membrane | phosphatidate (1-18:1, 2-16:1) [endoplasmic reticulum membrane] <-> phosphatidate (1-18:1, 2-16:1) [Golgi membrane] | several | - | - | -
phosphatidate (1-16:0, 2-18:1) transport, ER membrane-Golgi membrane | phosphatidate (1-16:0, 2-18:1) [endoplasmic reticulum membrane] <-> phosphatidate (1-16:0, 2-18:1) [Golgi membrane] | several | - | - | -
phosphatidate (1-16:1, 2-18:1) transport, ER membrane-Golgi membrane | phosphatidate (1-16:1, 2-18:1) [endoplasmic reticulum membrane] <-> phosphatidate (1-16:1, 2-18:1) [Golgi membrane] | several | - | - | -
phosphatidate (1-18:0, 2-18:1) transport, ER membrane-Golgi membrane | phosphatidate (1-18:0, 2-18:1) [endoplasmic reticulum membrane] <-> phosphatidate (1-18:0, 2-18:1) [Golgi membrane] | several | - | - | -
phosphatidate (1-18:1, 2-18:1) transport, ER membrane-Golgi membrane | phosphatidate (1-18:1, 2-18:1) [endoplasmic reticulum membrane] <-> phosphatidate (1-18:1, 2-18:1) [Golgi membrane] | several | - | - | -
1-phosphatidyl-1D-myo-inositol (1-16:0, 2-16:1) transport, ER membrane-Golgi membrane | 1-phosphatidyl-1D-myo-inositol (1-16:0, 2-16:1) [endoplasmic reticulum membrane] <-> 1-phosphatidyl-1D-myo-inositol (1-16:0, 2-16:1) [Golgi membrane] | several | - | - | -
1-phosphatidyl-1D-myo-inositol (1-16:1, 2-16:1) transport, ER membrane-Golgi membrane | 1-phosphatidyl-1D-myo-inositol (1-16:1, 2-16:1) [endoplasmic reticulum membrane] <-> 1-phosphatidyl-1D-myo-inositol (1-16:1, 2-16:1) [Golgi membrane] | several | - | - | -
1-phosphatidyl-1D-myo-inositol (1-18:0, 2-16:1) transport, ER membrane-Golgi membrane | 1-phosphatidyl-1D-myo-inositol (1-18:0, 2-16:1) [endoplasmic reticulum membrane] <-> 1-phosphatidyl-1D-myo-inositol (1-18:0, 2-16:1) [Golgi membrane] | several | - | - | -
1-phosphatidyl-1D-myo-inositol (1-18:1, 2-16:1) transport, ER membrane-Golgi membrane | 1-phosphatidyl-1D-myo-inositol (1-18:1, 2-16:1) [endoplasmic reticulum membrane] <-> 1-phosphatidyl-1D-myo-inositol (1-18:1, 2-16:1) [Golgi membrane] | several | - | - | -
1-phosphatidyl-1D-myo-inositol (1-16:0, 2-18:1) transport, ER membrane-Golgi membrane | 1-phosphatidyl-1D-myo-inositol (1-16:0, 2-18:1) [endoplasmic reticulum membrane] <-> 1-phosphatidyl-1D-myo-inositol (1-16:0, 2-18:1) [Golgi membrane] | several | - | - | -
1-phosphatidyl-1D-myo-inositol (1-16:1, 2-18:1) transport, ER membrane-Golgi membrane | 1-phosphatidyl-1D-myo-inositol (1-16:1, 2-18:1) [endoplasmic reticulum membrane] <-> 1-phosphatidyl-1D-myo-inositol (1-16:1, 2-18:1) [Golgi membrane] | several | - | - | -
1-phosphatidyl-1D-myo-inositol (1-18:0, 2-18:1) transport, ER membrane-Golgi membrane | 1-phosphatidyl-1D-myo-inositol (1-18:0, 2-18:1) [endoplasmic reticulum membrane] <-> 1-phosphatidyl-1D-myo-inositol (1-18:0, 2-18:1) [Golgi membrane] | several | - | - | -
1-phosphatidyl-1D-myo-inositol (1-18:1, 2-18:1) transport, ER membrane-Golgi membrane | 1-phosphatidyl-1D-myo-inositol (1-18:1, 2-18:1) [endoplasmic reticulum membrane] <-> 1-phosphatidyl-1D-myo-inositol (1-18:1, 2-18:1) [Golgi membrane] | several | - | - | -
phosphatidyl-L-serine (1-16:0, 2-16:1) transport, ER membrane-Golgi membrane | phosphatidyl-L-serine (1-16:0, 2-16:1) [endoplasmic reticulum membrane] <-> phosphatidyl-L-serine (1-16:0, 2-16:1) [Golgi membrane] | several | - | NEO1 or DNF3 | -
phosphatidyl-L-serine (1-16:1, 2-16:1) transport, ER membrane-Golgi membrane | phosphatidyl-L-serine (1-16:1, 2-16:1) [endoplasmic reticulum membrane] <-> phosphatidyl-L-serine (1-16:1, 2-16:1) [Golgi membrane] | several | - | NEO1 or DNF3 | -
phosphatidyl-L-serine (1-18:0, 2-16:1) transport, ER membrane-Golgi membrane | phosphatidyl-L-serine (1-18:0, 2-16:1) [endoplasmic reticulum membrane] <-> phosphatidyl-L-serine (1-18:0, 2-16:1) [Golgi membrane] | several | - | NEO1 or DNF3 | -
phosphatidyl-L-serine (1-18:1, 2-16:1) transport, ER membrane-Golgi membrane | phosphatidyl-L-serine (1-18:1, 2-16:1) [endoplasmic reticulum membrane] <-> phosphatidyl-L-serine (1-18:1, 2-16:1) [Golgi membrane] | several | - | NEO1 or DNF3 | -
phosphatidyl-L-serine (1-16:0, 2-18:1) transport, ER membrane-Golgi membrane | phosphatidyl-L-serine (1-16:0, 2-18:1) [endoplasmic reticulum membrane] <-> phosphatidyl-L-serine (1-16:0, 2-18:1) [Golgi membrane] | several | - | NEO1 or DNF3 | -
phosphatidyl-L-serine (1-16:1, 2-18:1) transport, ER membrane-Golgi membrane | phosphatidyl-L-serine (1-16:1, 2-18:1) [endoplasmic reticulum membrane] <-> phosphatidyl-L-serine (1-16:1, 2-18:1) [Golgi membrane] | several | - | NEO1 or DNF3 | -
phosphatidyl-L-serine (1-18:0, 2-18:1) transport, ER membrane-Golgi membrane | phosphatidyl-L-serine (1-18:0, 2-18:1) [endoplasmic reticulum membrane] <-> phosphatidyl-L-serine (1-18:0, 2-18:1) [Golgi membrane] | several | - | NEO1 or DNF3 | -
phosphatidyl-L-serine (1-18:1, 2-18:1) transport, ER membrane-Golgi membrane | phosphatidyl-L-serine (1-18:1, 2-18:1) [endoplasmic reticulum membrane] <-> phosphatidyl-L-serine (1-18:1, 2-18:1) [Golgi membrane] | several | - | NEO1 or DNF3 | -
phosphatidylethanolamine (1-16:0, 2-16:1) transport, Golgi membrane-ER membrane | phosphatidylethanolamine (1-16:0, 2-16:1) [Golgi membrane] <-> phosphatidylethanolamine (1-16:0, 2-16:1) [endoplasmic reticulum membrane] | several | - | DRS2 | -
phosphatidylethanolamine (1-16:1, 2-16:1) transport, Golgi membrane-ER membrane | phosphatidylethanolamine (1-16:1, 2-16:1) [Golgi membrane] <-> phosphatidylethanolamine (1-16:1, 2-16:1) [endoplasmic reticulum membrane] | several | - | DRS2 | -
phosphatidylethanolamine (1-18:0, 2-16:1) transport, Golgi membrane-ER membrane | phosphatidylethanolamine (1-18:0, 2-16:1) [Golgi membrane] <-> phosphatidylethanolamine (1-18:0, 2-16:1) [endoplasmic reticulum membrane] | several | - | DRS2 | -
phosphatidylethanolamine (1-18:1, 2-16:1) transport, Golgi membrane-ER membrane | phosphatidylethanolamine (1-18:1, 2-16:1) [Golgi membrane] <-> phosphatidylethanolamine (1-18:1, 2-16:1) [endoplasmic reticulum membrane] | several | - | DRS2 | -
phosphatidylethanolamine (1-16:0, 2-18:1) transport, Golgi membrane-ER membrane | phosphatidylethanolamine (1-16:0, 2-18:1) [Golgi membrane] <-> phosphatidylethanolamine (1-16:0, 2-18:1) [endoplasmic reticulum membrane] | several | - | DRS2 | -
phosphatidylethanolamine (1-16:1, 2-18:1) transport, Golgi membrane-ER membrane | phosphatidylethanolamine (1-16:1, 2-18:1) [Golgi membrane] <-> phosphatidylethanolamine (1-16:1, 2-18:1) [endoplasmic reticulum membrane] | several | - | DRS2 | -
phosphatidylethanolamine (1-18:0, 2-18:1) transport, Golgi membrane-ER membrane | phosphatidylethanolamine (1-18:0, 2-18:1) [Golgi membrane] <-> phosphatidylethanolamine (1-18:0, 2-18:1) [endoplasmic reticulum membrane] | several | - | DRS2 | -
phosphatidylethanolamine (1-18:1, 2-18:1) transport, Golgi membrane-ER membrane | phosphatidylethanolamine (1-18:1, 2-18:1) [Golgi membrane] <-> phosphatidylethanolamine (1-18:1, 2-18:1) [endoplasmic reticulum membrane] | several | - | DRS2 | -
Probable phospholipid-transporting ATPase DNF3 (EC 3.6.3.1) (Aminophospholipid translocase) (APT) (Phospholipid translocase) (PLT) | H2O [endoplasmic reticulum membrane] + ATP [endoplasmic reticulum membrane] + phospholipid [endoplasmic reticulum membrane] -> H+ [endoplasmic reticulum membrane] + phosphate [endoplasmic reticulum membrane] + phospholipid [Golgi membrane] + ADP [endoplasmic reticulum membrane] | several | 3.6.3.1 | DNF3 | -